Fatty acid degradation - Burkholderia pseudomallei NCTC 13179
KEGG pathway bpk00071
Organism: Burkholderia pseudomallei NCTC 13179 (Prokaryotes > Bacteria > Betaproteobacteria > Burkholderia)
The steps and any description are KEGG's general ones. This genome's genes are matched to them by orthology.
Class: Metabolism > Lipid metabolism

[beta-Oxidation (module M00087, complete in this genome)]
(1) Palmitoyl-CoA => trans-Hexadec-2-enoyl-CoA. Palmitoyl-CoA + FAD <=> trans-Hexadec-2-enoyl-CoA + FADH2 (R01279, EC 1.3.8.7). Catalysed by acyl-CoA dehydrogenase: BBK_871, BBK_4780, BBK_299, BBK_979, BBK_4591.
(2) trans-Hexadec-2-enoyl-CoA <=> (S)-3-Hydroxyhexadecanoyl-CoA. (S)-3-Hydroxyhexadecanoyl-CoA <=> trans-Hexadec-2-enoyl-CoA + H2O (R04738, EC 4.2.1.17). Catalysed by enoyl-CoA hydratase: BBK_1873; 3-hydroxyacyl-CoA dehydrogenase / enoyl-CoA hydratase / 3-hydroxybutyryl-CoA epimerase: BBK_1369.
(3) (S)-3-Hydroxyhexadecanoyl-CoA <=> 3-Oxopalmitoyl-CoA. (S)-3-Hydroxyhexadecanoyl-CoA + NAD+ <=> 3-Oxopalmitoyl-CoA + NADH + H+ (R04737, EC 1.1.1.35). Catalysed by 3-hydroxyacyl-CoA dehydrogenase / enoyl-CoA hydratase / 3-hydroxybutyryl-CoA epimerase: BBK_1369; 3-hydroxyacyl-CoA dehydrogenase: BBK_2919, BBK_836, BBK_1044.
(4) 3-Oxopalmitoyl-CoA <=> Tetradecanoyl-CoA + Acetyl-CoA. Tetradecanoyl-CoA + Acetyl-CoA <=> CoA + 3-Oxopalmitoyl-CoA (R03991, EC 2.3.1.16). Catalysed by acetyl-CoA acyltransferase: BBK_835.
(5) Tetradecanoyl-CoA => trans-Tetradec-2-enoyl-CoA. Tetradecanoyl-CoA + FAD <=> trans-Tetradec-2-enoyl-CoA + FADH2 (R03990, EC 1.3.8.7). Catalysed by acyl-CoA dehydrogenase: BBK_871, BBK_4780, BBK_299, BBK_979, BBK_4591.
(6) trans-Tetradec-2-enoyl-CoA <=> (S)-3-Hydroxytetradecanoyl-CoA. (S)-3-Hydroxytetradecanoyl-CoA <=> trans-Tetradec-2-enoyl-CoA + H2O (R04740, EC 4.2.1.17). Catalysed by enoyl-CoA hydratase: BBK_1873; 3-hydroxyacyl-CoA dehydrogenase / enoyl-CoA hydratase / 3-hydroxybutyryl-CoA epimerase: BBK_1369.
(7) (S)-3-Hydroxytetradecanoyl-CoA <=> 3-Oxotetradecanoyl-CoA. (S)-3-Hydroxytetradecanoyl-CoA + NAD+ <=> 3-Oxotetradecanoyl-CoA + NADH (R04739, EC 1.1.1.35). Catalysed by 3-hydroxyacyl-CoA dehydrogenase / enoyl-CoA hydratase / 3-hydroxybutyryl-CoA epimerase: BBK_1369; 3-hydroxyacyl-CoA dehydrogenase: BBK_2919, BBK_836, BBK_1044.
(8) 3-Oxotetradecanoyl-CoA <=> Lauroyl-CoA + Acetyl-CoA. Lauroyl-CoA + Acetyl-CoA <=> CoA + 3-Oxotetradecanoyl-CoA (R03858, EC 2.3.1.16). Catalysed by acetyl-CoA acyltransferase: BBK_835.
(9) Lauroyl-CoA => 2-trans-Dodecenoyl-CoA. Lauroyl-CoA + FAD <=> 2-trans-Dodecenoyl-CoA + FADH2 (R03857, EC 1.3.8.7). Catalysed by acyl-CoA dehydrogenase: BBK_871, BBK_4780, BBK_299, BBK_979, BBK_4591.
(10) 2-trans-Dodecenoyl-CoA <=> (S)-3-Hydroxydodecanoyl-CoA. (S)-3-Hydroxydodecanoyl-CoA <=> 2-trans-Dodecenoyl-CoA + H2O (R04170, EC 4.2.1.17). Catalysed by enoyl-CoA hydratase: BBK_1873; 3-hydroxyacyl-CoA dehydrogenase / enoyl-CoA hydratase / 3-hydroxybutyryl-CoA epimerase: BBK_1369.
(11) (S)-3-Hydroxydodecanoyl-CoA <=> 3-Oxododecanoyl-CoA. (S)-3-Hydroxydodecanoyl-CoA + NAD+ <=> 3-Oxododecanoyl-CoA + NADH + H+ (R04741, EC 1.1.1.35). Catalysed by 3-hydroxyacyl-CoA dehydrogenase / enoyl-CoA hydratase / 3-hydroxybutyryl-CoA epimerase: BBK_1369; 3-hydroxyacyl-CoA dehydrogenase: BBK_2919, BBK_836, BBK_1044.
(12) 3-Oxododecanoyl-CoA <=> Decanoyl-CoA + Acetyl-CoA. Decanoyl-CoA + Acetyl-CoA <=> CoA + 3-Oxododecanoyl-CoA (R04742, EC 2.3.1.16). Catalysed by acetyl-CoA acyltransferase: BBK_835.
(13) Decanoyl-CoA => trans-Dec-2-enoyl-CoA. Decanoyl-CoA + FAD <=> trans-Dec-2-enoyl-CoA + FADH2 (R04754, EC 1.3.8.7). Catalysed by acyl-CoA dehydrogenase: BBK_871, BBK_4780, BBK_299, BBK_979, BBK_4591.
(14) trans-Dec-2-enoyl-CoA <=> (S)-Hydroxydecanoyl-CoA. (S)-Hydroxydecanoyl-CoA <=> trans-Dec-2-enoyl-CoA + H2O (R04744, EC 4.2.1.17). Catalysed by enoyl-CoA hydratase: BBK_1873; 3-hydroxyacyl-CoA dehydrogenase / enoyl-CoA hydratase / 3-hydroxybutyryl-CoA epimerase: BBK_1369.
(15) (S)-Hydroxydecanoyl-CoA <=> 3-Oxodecanoyl-CoA. (S)-Hydroxydecanoyl-CoA + NAD+ <=> 3-Oxodecanoyl-CoA + NADH + H+ (R04743, EC 1.1.1.35). Catalysed by 3-hydroxyacyl-CoA dehydrogenase: BBK_2919, BBK_836, BBK_1044.
(16) 3-Oxodecanoyl-CoA <=> Octanoyl-CoA + Acetyl-CoA. Octanoyl-CoA + Acetyl-CoA <=> CoA + 3-Oxodecanoyl-CoA (R03778, EC 2.3.1.16). Catalysed by acetyl-CoA acyltransferase: BBK_835.
(17) Octanoyl-CoA => trans-Oct-2-enoyl-CoA. Octanoyl-CoA + FAD <=> trans-Oct-2-enoyl-CoA + FADH2 (R03777, EC 1.3.8.7). Catalysed by acyl-CoA dehydrogenase: BBK_871, BBK_4780, BBK_299, BBK_979, BBK_4591.
(18) trans-Oct-2-enoyl-CoA <=> (S)-3-Hydroxyoctanoyl-CoA. (S)-3-Hydroxyoctanoyl-CoA <=> trans-Oct-2-enoyl-CoA + H2O (R04746, EC 4.2.1.17). Catalysed by enoyl-CoA hydratase: BBK_1873; 3-hydroxyacyl-CoA dehydrogenase / enoyl-CoA hydratase / 3-hydroxybutyryl-CoA epimerase: BBK_1369.
(19) (S)-3-Hydroxyoctanoyl-CoA <=> 3-Oxooctanoyl-CoA. (S)-3-Hydroxyoctanoyl-CoA + NAD+ <=> 3-Oxooctanoyl-CoA + NADH + H+ (R04745, EC 1.1.1.35). Catalysed by 3-hydroxyacyl-CoA dehydrogenase / enoyl-CoA hydratase / 3-hydroxybutyryl-CoA epimerase: BBK_1369; 3-hydroxyacyl-CoA dehydrogenase: BBK_2919, BBK_836, BBK_1044.
(20) 3-Oxooctanoyl-CoA <=> Hexanoyl-CoA + Acetyl-CoA. Hexanoyl-CoA + Acetyl-CoA <=> CoA + 3-Oxooctanoyl-CoA (R04747, EC 2.3.1.16). Catalysed by acetyl-CoA acyltransferase: BBK_835.
(21) Hexanoyl-CoA => trans-Hex-2-enoyl-CoA. Hexanoyl-CoA + FAD <=> trans-Hex-2-enoyl-CoA + FADH2 (R04751, EC 1.3.8.7). Catalysed by acyl-CoA dehydrogenase: BBK_871, BBK_4780, BBK_299, BBK_979, BBK_4591.
(22) trans-Hex-2-enoyl-CoA <=> (S)-Hydroxyhexanoyl-CoA. (S)-Hydroxyhexanoyl-CoA <=> trans-Hex-2-enoyl-CoA + H2O (R04749, EC 4.2.1.17). Catalysed by enoyl-CoA hydratase: BBK_1873; 3-hydroxyacyl-CoA dehydrogenase / enoyl-CoA hydratase / 3-hydroxybutyryl-CoA epimerase: BBK_1369.
(23) (S)-Hydroxyhexanoyl-CoA <=> 3-Oxohexanoyl-CoA. (S)-Hydroxyhexanoyl-CoA + NAD+ <=> 3-Oxohexanoyl-CoA + NADH + H+ (R04748, EC 1.1.1.35). Catalysed by 3-hydroxyacyl-CoA dehydrogenase / enoyl-CoA hydratase / 3-hydroxybutyryl-CoA epimerase: BBK_1369; 3-hydroxyacyl-CoA dehydrogenase: BBK_2919, BBK_836, BBK_1044.
(24) 3-Oxohexanoyl-CoA <=> Butanoyl-CoA + Acetyl-CoA. Acetyl-CoA + Butanoyl-CoA <=> CoA + 3-Oxohexanoyl-CoA (R01177, EC 2.3.1.16, 2.3.1.9). Catalysed by acetyl-CoA C-acetyltransferase: BBK_2921, BBK_3032, BBK_3038, BBK_1093, BBK_1370; acetyl-CoA acyltransferase: BBK_835.
(25) Butanoyl-CoA => Crotonoyl-CoA. Butanoyl-CoA + FAD <=> FADH2 + Crotonoyl-CoA (R01175, EC 1.3.8.7). Catalysed by acyl-CoA dehydrogenase: BBK_871, BBK_4780, BBK_299, BBK_979, BBK_4591.
(26) Crotonoyl-CoA <=> (S)-3-Hydroxybutanoyl-CoA. (S)-3-Hydroxybutanoyl-CoA <=> Crotonoyl-CoA + H2O (R03026, EC 4.2.1.17). Catalysed by enoyl-CoA hydratase: BBK_1873; 3-hydroxyacyl-CoA dehydrogenase / enoyl-CoA hydratase / 3-hydroxybutyryl-CoA epimerase: BBK_1369.
(27) (S)-3-Hydroxybutanoyl-CoA <=> Acetoacetyl-CoA. (S)-3-Hydroxybutanoyl-CoA + NAD+ <=> Acetoacetyl-CoA + NADH + H+ (R01975, EC 1.1.1.35). Catalysed by 3-hydroxyacyl-CoA dehydrogenase / enoyl-CoA hydratase / 3-hydroxybutyryl-CoA epimerase: BBK_1369; 3-hydroxyacyl-CoA dehydrogenase: BBK_2919, BBK_836, BBK_1044.
(28) Acetoacetyl-CoA <=> Acetyl-CoA. 2 Acetyl-CoA <=> CoA + Acetoacetyl-CoA (R00238, EC 2.3.1.16, 2.3.1.9). Catalysed by acetyl-CoA C-acetyltransferase: BBK_2921, BBK_3032, BBK_3038, BBK_1093, BBK_1370; acetyl-CoA acyltransferase: BBK_835.

[Further reactions]
Hexadecanoic acid <=> Palmitoyl-CoA. ATP + Hexadecanoic acid + CoA <=> AMP + Palmitoyl-CoA + Diphosphate (R01280, EC 6.2.1.3). Catalysed by long-chain-fatty-acid---CoA ligase: fadD (BBK_3380), BBK_1881, BBK_642, BBK_4787.
(S)-3-Hydroxybutanoyl-CoA <=> (R)-3-Hydroxybutanoyl-CoA (R03276, EC 5.1.2.3). Catalysed by 3-hydroxyacyl-CoA dehydrogenase / enoyl-CoA hydratase / 3-hydroxybutyryl-CoA epimerase: BBK_1369.
Glutaryl-CoA => Crotonoyl-CoA. Glutaryl-CoA + FAD <=> FADH2 + Crotonoyl-CoA + CO2 (R02487, EC 1.3.8.6). Catalysed by glutaryl-CoA dehydrogenase: BBK_2185.
Primary alcohol <=> Aldehyde. Primary alcohol + NAD+ <=> Aldehyde + NADH + H+ (R00623, EC 1.1.1.1). Catalysed by S-(hydroxymethyl)glutathione dehydrogenase / alcohol dehydrogenase: BBK_687; alcohol dehydrogenase, propanol-preferring: BBK_4656, BBK_4684; alcohol dehydrogenase: BBK_3120.
Aldehyde <=> Fatty acid. Aldehyde + NAD+ + H2O <=> Fatty acid + NADH + H+ (R00631, EC 1.2.1.3). Catalysed by aldehyde dehydrogenase (NAD+): BBK_497, BBK_3049.
Fatty acid => omega-Hydroxy fatty acid. Fatty acid + Oxygen + 2 Reduced rubredoxin + 2 H+ <=> omega-Hydroxy fatty acid + 2 Oxidized rubredoxin + H2O (R01347, EC 1.14.15.3). Catalysed by alkane 1-monooxygenase: BBK_2606.
Oxidized rubredoxin => Reduced rubredoxin. 2 Reduced rubredoxin + NAD+ + H+ <=> 2 Oxidized rubredoxin + NADH (R02000, EC 1.18.1.3). Catalysed by 3-phenylpropionate/trans-cinnamate dioxygenase ferredoxin reductase component: BBK_3532.
Reduced rubredoxin + Alkane => Primary alcohol + Oxidized rubredoxin. Alkane + 2 Reduced rubredoxin + Oxygen + 2 H+ <=> 2 Oxidized rubredoxin + Primary alcohol + H2O (R02281, EC 1.14.15.3). Catalysed by alkane 1-monooxygenase: BBK_2606.

[Modules complete in this genome]
beta-Oxidation, acyl-CoA synthesis (M00086)
beta-Oxidation (M00087)
